D-Glutamine and D-glutamate metabolism in Aerococcus christensenii
Subsystem of 87541.3 (emmamglass/bacterialvaginosis_interactions), a genome-scale metabolic model of Aerococcus christensenii. It holds 3 reactions and 4 genes.
The model file names no subsystems; reactions are grouped by the subsystem or pathway that their identifiers have in BiGG, VMH, KEGG or MetaCyc, so a group may be only a fragment of its pathway.
The model names genes by KEGG entries, such as mwo:MWSIV6_0896. These are probably homologs, not this organism's own genes.

reaction | equation | compartment | EC | gene rule | PMID
UDP-N-acetylmuramate:L-alanine ligase (ADP-forming) | UDP-MurNAc + ATP + L-Alanine => UDP-N-acetylmuramoyl-L-alanine + ADP + Phosphate + H+ | cytosol | 6.3.2.8 | mwo:MWSIV6_0896 or acg:AWM71_05205 | -
UDP-N-acetylmuramoyl-L-alanine:D-glutamate ligase(ADP-forming) | D-Glutamate + UDP-N-acetylmuramoyl-L-alanine + ATP => UDP-N-acetylmuramoyl-L-alanyl-D-glutamate + ADP + Phosphate + H+ | cytosol | 6.3.2.9 | acg:AWM71_00860 | -
Glutamate Racemase | L-Glutamate <=> D-Glutamate | cytosol | 5.1.1.3 | acg:AWM71_05955 | -

Genes: mwo:MWSIV6_0896, acg:AWM71_05205, acg:AWM71_00860, acg:AWM71_05955